ec042 (PaulineGHG/aucomana): inosine-5'-phosphate biosynthesis II
Organism: an organism or community that the file does not name
5 reactions and 5 genes.

reaction | equation | compartment | EC | gene rule | PMID
phosphoribosylaminoimidazole carboxylase | 5-amino-1-(5-phospho-D-ribosyl)imidazole-4-carboxylate + 2 H+ <=> 5-amino-1-(5-phospho-β-D-ribosyl)imidazole + CO2 | cytosol | - | (EC042_0565) or (EC042_0566) | -
bifunctional purine biosynthesis protein [includes phosphoribosylaminoimidazolecarboxamide formyltransferase; IMP cyclohydrolase] | IMP + H2O <=> 5-formamido-1-(5-phospho-D-ribosyl)-imidazole-4-carboxamide | cytosol | - | EC042_4373 | -
bifunctional purine biosynthesis protein [includes phosphoribosylaminoimidazolecarboxamide formyltransferase; IMP cyclohydrolase] | an N10-formyltetrahydrofolate + 5-amino-1-(5-phospho-D-ribosyl)imidazole-4-carboxamide <=> a tetrahydrofolate + 5-formamido-1-(5-phospho-D-ribosyl)-imidazole-4-carboxamide | cytosol | - | EC042_4373 | -
phosphoribosylaminoimidazole-succinocarboxamide synthase | ATP + L-aspartate + 5-amino-1-(5-phospho-D-ribosyl)imidazole-4-carboxylate => H+ + ADP + phosphate + 5'-phosphoribosyl-4-(N-succinocarboxamide)-5-aminoimidazole | cytosol | - | EC042_2677 | -
adenylosuccinate lyase | 5'-phosphoribosyl-4-(N-succinocarboxamide)-5-aminoimidazole <=> 5-amino-1-(5-phospho-D-ribosyl)imidazole-4-carboxamide + fumarate | cytosol | - | EC042_1202 | -